Organism: Salmonella enterica subsp. enterica serovar Agona str. SL483
Category: Metabolite Pathway / Metabolic
Propagated by homology from SMP0653541

Description:
The metabolism of 1-Acyl-sn-glycero-3-phosphoethanolamine compounds represents a tightly coordinated sequence of biosynthetic and degradative processes that connect lipid metabolism with central carbon pathways such as glycolysis. The pathway typically begins with the formation of glycerol 3-phosphate, generated through the NADPH-dependent reduction of dihydroxyacetone phosphate (DHAP) by glycerol-3-phosphate dehydrogenase, linking the lipid pathway to glycolytic intermediates. This glycerol 3-phosphate then serves as a foundational scaffold for phospholipid biosynthesis. In the first acylation step, glycerol-3-phosphate acyltransferase transfers an acyl group from a corresponding acyl-CoA (such as lauroyl-, myristoyl-, or palmitoyl-CoA) to the sn-1 position, producing a lysophosphatidic acid (LysoPA) species. A second acyl chain, typically unsaturated, is added at the sn-2 position by 1-acylglycerol-3-phosphate O-acyltransferase, forming a fully acylated phosphatidic acid (PA). This PA is then activated by CDP-diglyceride synthetase using cytidine triphosphate (CTP) to yield CDP-diacylglycerol (CDP-DG), a key intermediate in the biosynthesis of phospholipids. Through the action of phosphatidylserine synthase, L-serine is incorporated to form phosphatidylserine (PS), which is subsequently decarboxylated by phosphatidylserine decarboxylase to produce phosphatidylethanolamine (PE). This PE can then undergo N-acylation of its ethanolamine headgroup, catalyzed by phospholipase A1, which transfers an additional acyl group (often saturated) from an acyl-CoA to form 1-Acyl-sn-glycero-3-phosphoethanolamine (N-acyl-PE). At this point, the N-acyl-PE molecule may function as a membrane-associated signaling or structural lipid. However, it can also be routed back into central metabolism. Glycerophosphoryl diester phosphodiesterase hydrolyzes the compound to yield 1-acyl-sn-glycerol 3-phosphate, ethanolamine, and a proton. The liberated ethanolamine is further catabolized by ethanolamine ammonia-lyase, which converts it into acetaldehyde and ammonia. Acetaldehyde is then oxidized by acetaldehyde dehydrogenase in the presence of NAD⁺ and Coenzyme A to form acetyl-CoA, a core metabolic intermediate that feeds directly into the TCA cycle or glycolysis via the acetyl-CoA.

Pathway: 2-Acyl-sn-glycero-3-phosphoglycerol (N-C18:0) metabolism (SMP0689527)